# Cardiolipin Biosynthesis CL(13:0/14:0/a-15:0/22:0) (SMP0303678)

Organism: Mus musculus
Category: Metabolite Pathway / Metabolic

## Description
Cardiolipin (CL) is an important component of the inner mitochondrial membrane where it constitutes about 20% of the total lipid composition. It is essential for the optimal function of numerous enzymes that are involved in mitochondrial energy metabolism (Wikipedia). Cardiolipin biosynthesis occurs mainly in the mitochondria, but there also exists an alternative synthesis route for CDP-diacylglycerol that takes place in the endoplasmic reticulum. This second route may supplement this pathway. All membrane-localized enzymes are coloured dark green in the image. First, dihydroxyacetone phosphate (or glycerone phosphate) from glycolysis is used by the cytosolic enzyme glycerol-3-phosphate dehydrogenase [NAD(+)] to synthesize sn-glycerol 3-phosphate. Second, the mitochondrial outer membrane enzyme glycerol-3-phosphate acyltransferase esterifies an acyl-group to the sn-1 position of sn-glycerol 3-phosphate to form 1-acyl-sn-glycerol 3-phosphate (lysophosphatidic acid or LPA). Third, the enzyme 1-acyl-sn-glycerol-3-phosphate acyltransferase converts LPA into phosphatidic acid (PA or 1,2-diacyl-sn-glycerol 3-phosphate) by esterifying an acyl-group to the sn-2 position of the glycerol backbone. PA is then transferred to the inner mitochondrial membrane to continue cardiolipin synthesis. Fourth, magnesium-dependent phosphatidate cytidylyltransferase catalyzes the conversion of PA into CDP-diacylglycerol. Fifth, CDP-diacylglycerol--glycerol-3-phosphate 3-phosphatidyltransferase synthesizes phosphatidylglycerophosphate (PGP). Sixth, phosphatidylglycerophosphatase and protein-tyrosine phosphatase dephosphorylates PGP to form phosphatidylglycerol (PG). Last, cardiolipin synthase catalyzes the synthesis of cardiolipin by transferring a phosphatidyl group from a second CDP-diacylglycerol to PG. It requires a divalent metal cation cofactor.

## References
PMID 3027100, PMID 3755721, PMID 3015943, PMID 1721057, PMID 16682971, PMID 16141072